Lactobacillus rhamnosus L35 (Tjmoutinho/Lactobacillus): Cysteine and methionine metabolism
Organism: Lacticaseibacillus rhamnosus
11 reactions and 13 genes.
The model file names no subsystems; reactions are grouped by the subsystem or pathway that their identifiers have in BiGG, VMH, KEGG or MetaCyc, so a group may be only a fragment of its pathway.

1. Methylthioadenosine methylthioribohydrolase (rxn01021_c), EC 3.2.2.16, 3.2.2.9
   H2O + 5-Methylthioadenosine <=> Adenine + 5-Methylthio-D-ribose  (cytosol)
   Genes: 1390383_._3_._peg_._1169 and 1390383_._3_._peg_._1169

2. S-Adenosyl-L-homocysteine homocysteinylribohydrolase (rxn00143_c), EC 3.2.2.9
   H2O + S-Adenosyl-homocysteine <=> Adenine + S-Ribosylhomocysteine  (cytosol)
   Genes: 1390383_._3_._peg_._1169 and 1390383_._3_._peg_._1169

3. 3-Mercaptolactate:NAD+ oxidoreductase (rxn02228_c), EC 1.1.1.27
   NAD + 3-Mercaptolactate <=> NADH + H+ + Mercaptopyruvate  (cytosol)
   Genes: 1390383_._3_._peg_._1148 or 1390383_._3_._peg_._1890 or 1390383_._3_._peg_._2824 or 1390383_._3_._peg_._2897

4. 2-keto-4-methylthiobutyrate transamination (rxn05108_c), EC 2.6.1.5, 2.6.1.57
   L-Glutamate + 4-methylthio 2-oxobutyrate <=> 2-Oxoglutarate + L-Methionine  (cytosol)
   Genes: 1390383_._3_._peg_._2436

5. 5-Methyltetrahydropteroyltri-L-glutamate:L-homocysteine S-methyltransferase (rxn03052_c), EC 2.1.1.14
   Homocysteine + 5-Methyltetrahydropteroyltri-L-glutamate <=> L-Methionine + Tetrahydropteroyltri-L-glutamate  (cytosol)
   Genes: 1390383_._3_._peg_._1899

6. ATP:L-methionine S-adenosyltransferase (rxn00126_c), EC 2.5.1.6
   H2O + ATP + L-Methionine => Phosphate + PPi + S-Adenosyl-L-methionine + H+  (cytosol)
   Genes: 1390383_._3_._peg_._1629

7. S-Adenosyl-L-homocysteine hydrolase (rxn00141_c), EC 3.3.1.1
   H2O + S-Adenosyl-homocysteine <=> Homocysteine + Adenosine  (cytosol)
   Genes: 1390383_._3_._peg_._2580

8. 5-Methyltetrahydrofolate:L-homocysteine S-methyltransferase (rxn00693_c), EC 2.1.1.13
   Homocysteine + 5-Methyltetrahydrofolate => L-Methionine + Tetrahydrofolate  (cytosol)

9. Succinyl-CoA:L-homoserine O-succinyltransferase (rxn01304_c), EC 2.3.1.46
   Succinyl-CoA + L-Homoserine => CoA + O-Succinyl-L-homoserine  (cytosol)
   Genes: 1390383_._3_._peg_._1918

10. O3-acetyl-L-serine:hydrogen-sulfide 2-amino-2-carboxyethyltransferase (rxn00649_c), EC 2.5.1.47, 2.5.1.65
   H2S + O-Acetyl-L-serine => Acetate + L-Cysteine  (cytosol)
   Genes: 1390383_._3_._peg_._1917

11. L-Cysteine hydrogen-sulfide-lyase (deaminating; pyruvate-forming) (rxn00566_c), EC 4.1.99.1, 4.4.1.1, 4.4.1.28
   H2O + L-Cysteine => NH3 + Pyruvate + H+ + H2S  (cytosol)
   Genes: 1390383_._3_._peg_._1916 or 1390383_._3_._peg_._1612

Genes: 1390383_._3_._peg_._1169, 1390383_._3_._peg_._1917, 1390383_._3_._peg_._1899, 1390383_._3_._peg_._1916, 1390383_._3_._peg_._1612, 1390383_._3_._peg_._1629, 1390383_._3_._peg_._1148, 1390383_._3_._peg_._1890, 1390383_._3_._peg_._2824, 1390383_._3_._peg_._2897, 1390383_._3_._peg_._2436, 1390383_._3_._peg_._2580, 1390383_._3_._peg_._1918